Cell wall biosynthesis in Bacteroides vulgatus ERR2221259
Subsystem of AGORA2 Bacteroides vulgatus ERR2221259, a genome-scale metabolic model of Bacteroides vulgatus ERR2221259, version 2.01. It holds 38 reactions and 15 genes.

reaction | equation | compartment | EC | gene rule | PMID
G1PACT: glucosamine-1-phosphate N-acetyltransferase | Acetyl-CoA + D-Glucosamine 1-phosphate -> N-Acetyl-D-glucosamine 1-phosphate + CoA + H+ | cytosol | 2.3.1.157 | - | -
GLNSP1: glutamine synthetase (uaaAgld) | ATP + Ammonium + Undecaprenyl-diphospho-N-acetylmuramoyl-(N-acetylglucosamine)-L-alanyl-D-glutamyl-L-lysyl-D-alanyl-D-alanine -> ADP + H+ + phosphate + Undecaprenyl-diphospho-N-acetylmuramoyl-(N-acetylglucosamine)-L-alanyl-D-glutaminyl-L-lysyl-D-alanyl-D-alanine | cytosol | 6.3.1.2 | ERR2221259.contigs.RAST.CDS.302 | -
PGAMT: phosphoglucosamine mutase | D-Glucosamine 1-phosphate <-> D-Glucosamine 6-phosphate | cytosol | 5.4.2.10 | ERR2221259.contigs.RAST.CDS.1576 | -
PGPGT: Polyglycerol-phosphate alpha-glucosyltransferase | Prenol-45n teichoic acid + 45 UDPglucose <-> 45 H+ + Prenol-45n teichoic acid-glucose substituted + 45 UDP | cytosol | - | ERR2221259.contigs.RAST.CDS.3909 | -
TDPDRE: DTDP-4-Dehydrorhamnose 3, 5-Epimerase | dTDP-4-dehydro-6-deoxy-alpha-D-glucose(2-) -> dTDP-4-dehydro-6-deoxy-L-mannose(2-) | cytosol | 5.1.3.13 | ERR2221259.contigs.RAST.CDS.3395 or ERR2221259.contigs.RAST.CDS.3930 | -
TECA2S140: Myristoyl-lipoteichoic acid synthesis n=24 linked glucose substituted | Myristoyllipoteichoic acid (n=24), linked, unsubstituted + 24 UDPglucose <-> 24 H+ + Myristoyllipoteichoic acid (n=24), linked, glucose substituted + 24 UDP | cytosol | - | ERR2221259.contigs.RAST.CDS.3909 | -
TECA2S160: Palmitoyl-lipoteichoic acid synthesis n=24 linked glucose substituted | Palmitoyllipoteichoic acid (n=24), linked, unsubstituted + 24 UDPglucose <-> 24 H+ + Palmitoyllipoteichoic acid (n=24), linked, glucose substituted + 24 UDP | cytosol | - | ERR2221259.contigs.RAST.CDS.3909 | -
TECA2S180: Stearoyl-lipoteichoic acsd synthesis n=24 linked glucose substituted | Stearoyllipoteichoic acid (n=24), linked, unsubstituted + 24 UDPglucose <-> 24 H+ + Stearoyllipoteichoic acid (n=24), linked, glucose substituted + 24 UDP | cytosol | - | ERR2221259.contigs.RAST.CDS.3909 | -
TECA2SAI15: Anteisopentadecanoyl-lipoteichoic acid synthesis n=24 linked glucose substituted | Anteisopentadecanoyllipoteichoic acid (n=24), linked, unsubstituted + 24 UDPglucose <-> Anteisopentadecanoyllipoteichoic acid (n=24), linked, glucose substituted + 24 H+ + 24 UDP | cytosol | - | ERR2221259.contigs.RAST.CDS.3909 | -
TECA2SAI17: Anteisoheptadecanoyl-lipoteichoic acid synthesis n=24 linked glucose substituted | Anteisoheptadecanoyllipoteichoic acid (n=24), linked, unsubstituted + 24 UDPglucose <-> Anteisoheptadecanoyllipoteichoic acid (n=24), linked, glucose substituted + 24 H+ + 24 UDP | cytosol | - | ERR2221259.contigs.RAST.CDS.3909 | -
TECA2SI14: Isotetradecanoyl-lipoteichoic acid synthesis n=24 linked glucose substituted | Isotetradecanoyllipoteichoic acid (n=24), linked, unsubstituted + 24 UDPglucose <-> 24 H+ + Isotetradecanoyllipoteichoic acid (n=24), linked, glucose substituted + 24 UDP | cytosol | - | ERR2221259.contigs.RAST.CDS.3909 | -
TECA2SI15: Isopentadecanoyl-lipoteichoic acid synthesis n=24 linked glucose substituted | Isopentadecanoyllipoteichoic acid (n=24), linked, unsubstituted + 24 UDPglucose <-> 24 H+ + Isopentadecanoyllipoteichoic acid (n=24), linked, glucose substituted + 24 UDP | cytosol | - | ERR2221259.contigs.RAST.CDS.3909 | -
TECA2SI16: Isohexadecanoyl-lipoteichoic acid synthesis n=24 linked glucose substituted | Isohexadecanoyllipoteichoic acid (n=24), linked, unsubstituted + 24 UDPglucose <-> 24 H+ + Isohexadecanoyllipoteichoic acid (n=24), linked, glucose substituted + 24 UDP | cytosol | - | ERR2221259.contigs.RAST.CDS.3909 | -
TECA2SI17: Isoheptadecanoyl-lipoteichoic acid synthesis n=24 linked glucose substituted | Isoheptadecanoyllipoteichoic acid (n=24), linked, unsubstituted + 24 UDPglucose <-> 24 H+ + Isoheptadecanoyllipoteichoic acid (n=24), linked, glucose substituted + 24 UDP | cytosol | - | ERR2221259.contigs.RAST.CDS.3909 | -
TECA5S140: myristoyl-lipoteichoic acid synthesis (n=24), linked, N-acetylglucosamine substituted | Myristoyllipoteichoic acid (n=24), linked, unsubstituted + 24 UDP-N-acetyl-alpha-D-glucosamine(2-) <-> 24 H+ + Myristoyllipoteichoic acid (n=24), linked, N-acetyl-D-glucosamine + 24 UDP | cytosol | 2.7.8.- | ERR2221259.contigs.RAST.CDS.3985 | -
TECA5S160: palmitoyl-lipoteichoic acid synthesis (n=24), linked, N-acetylglucosamine substituted | Palmitoyllipoteichoic acid (n=24), linked, unsubstituted + 24 UDP-N-acetyl-alpha-D-glucosamine(2-) <-> 24 H+ + Palmitoyllipoteichoic acid (n=24), linked, N-acetyl-D-glucosamine + 24 UDP | cytosol | 2.7.8.- | ERR2221259.contigs.RAST.CDS.3985 | -
TECA5S180: stearoyl-lipoteichoic acid synthesis (n=24), linked, N-acetylglucosamine substituted | Stearoyllipoteichoic acid (n=24), linked, unsubstituted + 24 UDP-N-acetyl-alpha-D-glucosamine(2-) <-> 24 H+ + Stearoyllipoteichoic acid (n=24), linked, N-acetyl-D-glucosamine + 24 UDP | cytosol | 2.7.8.- | ERR2221259.contigs.RAST.CDS.3985 | -
TECA5SAI15: anteisopentadecanoyl-lipoteichoic acid synthesis (n=24), linked, N-acetylglucosamine substituted | Anteisopentadecanoyllipoteichoic acid (n=24), linked, unsubstituted + 24 UDP-N-acetyl-alpha-D-glucosamine(2-) <-> Anteisopentadecanoyllipoteichoic acid (n=24), linked, N-acetyl-D-glucosamine + 24 H+ + 24 UDP | cytosol | 2.7.8.- | ERR2221259.contigs.RAST.CDS.3985 | -
TECA5SAI17: anteisoheptadecanoyl-lipoteichoic acid synthesis (n=24), linked, N-acetylglucosamine substituted | Anteisoheptadecanoyllipoteichoic acid (n=24), linked, unsubstituted + 24 UDP-N-acetyl-alpha-D-glucosamine(2-) <-> Anteisoheptadecanoyllipoteichoic acid (n=24), linked, N-acetyl-D-glucosamine + 24 H+ + 24 UDP | cytosol | 2.7.8.- | ERR2221259.contigs.RAST.CDS.3985 | -
TECA5SI14: isotetradecanoyl-lipoteichoic acid synthesis (n=24), linked, N-acetylglucosamine substituted | Isotetradecanoyllipoteichoic acid (n=24), linked, unsubstituted + 24 UDP-N-acetyl-alpha-D-glucosamine(2-) <-> 24 H+ + Isotetradecanoyllipoteichoic acid (n=24), linked, N-acetyl-D-glucosamine + 24 UDP | cytosol | 2.7.8.- | ERR2221259.contigs.RAST.CDS.3985 | -
TECA5SI15: isopentadecanoyl-lipoteichoic acid synthesis (n=24), linked, N-acetylglucosamine substituted | Isopentadecanoyllipoteichoic acid (n=24), linked, unsubstituted + 24 UDP-N-acetyl-alpha-D-glucosamine(2-) <-> 24 H+ + Isopentadecanoyllipoteichoic acid (n=24), linked, N-acetyl-D-glucosamine + 24 UDP | cytosol | 2.7.8.- | ERR2221259.contigs.RAST.CDS.3985 | -
TECA5SI16: isohexadecanoyl-lipoteichoic acid synthesis (n=24), linked, N-acetylglucosamine substituted | Isohexadecanoyllipoteichoic acid (n=24), linked, unsubstituted + 24 UDP-N-acetyl-alpha-D-glucosamine(2-) <-> 24 H+ + Isohexadecanoyllipoteichoic acid (n=24), linked, N-acetyl-D-glucosamine + 24 UDP | cytosol | 2.7.8.- | ERR2221259.contigs.RAST.CDS.3985 | -
TECA5SI17: isoheptadecanoyl-lipoteichoic acid synthesis (n=24), linked, N-acetylglucosamine substituted | Isoheptadecanoyllipoteichoic acid (n=24), linked, unsubstituted + 24 UDP-N-acetyl-alpha-D-glucosamine(2-) <-> 24 H+ + Isoheptadecanoyllipoteichoic acid (n=24), linked, N-acetyl-D-glucosamine + 24 UDP | cytosol | 2.7.8.- | ERR2221259.contigs.RAST.CDS.3985 | -
UAPGR: UDP-N-acetylenolpyruvoylglucosamine reductase | H+ + NADPH + UDP-N-acetyl-3-O-(1-carboxyvinyl)-D-glucosamine -> NADP+ + UDP-N-acetylmuramate | cytosol | 1.1.1.158 | ERR2221259.contigs.RAST.CDS.4315 | -
UAMAS: UDP-N-acetylmuramoyl-L-alanine synthetase | L-alanine + ATP + UDP-N-acetylmuramate -> ADP + H+ + phosphate + UDP-N-acetylmuramoyl-L-alanine | cytosol | 6.3.2.8 | ERR2221259.contigs.RAST.CDS.397 | -
UAMAGS: UDP-N-acetylmuramoyl-L-alanyl-D-glutamate synthetase | ATP + D-Glutamate + UDP-N-acetylmuramoyl-L-alanine -> ADP + H+ + phosphate + UDP-N-acetylmuramoyl-L-alanyl-D-glutamate | cytosol | 6.3.2.9 | ERR2221259.contigs.RAST.CDS.400 | -
UAAGDS: UDP-N-acetylmuramoyl-L-alanyl-D-glutamyl-meso-2,6-diaminopimelate synthetase | meso-2,6-Diaminoheptanedioate + ATP + UDP-N-acetylmuramoyl-L-alanyl-D-glutamate -> ADP + H+ + phosphate + UDP-N-acetylmuramoyl-L-alanyl-D-gamma-glutamyl-meso-2,6-diaminopimelate | cytosol | 6.3.2.13 | ERR2221259.contigs.RAST.CDS.402 | -
UGMDDS: UDP-N-acetylmuramoyl-L-alanyl-D-glutamyl-meso-2,6-diaminopimeloyl-D-alanyl-D-alanine synthetase | D-Alanyl-D-alanine + ATP + UDP-N-acetylmuramoyl-L-alanyl-D-gamma-glutamyl-meso-2,6-diaminopimelate -> ADP + H+ + phosphate + UDP-N-acetylmuramoyl-L-alanyl-D-glutamyl-meso-2,6-diaminopimeloyl-D-alanyl-D-alanine | cytosol | 6.3.2.15 | - | -
PAPPT3: phospho-N-acetylmuramoyl-pentapeptide-transferase (meso-2,6-diaminopimelate) | Undecaprenyl phosphate + UDP-N-acetylmuramoyl-L-alanyl-D-glutamyl-meso-2,6-diaminopimeloyl-D-alanyl-D-alanine -> Undecaprenyl-diphospho-N-acetylmuramoyl-L-alanyl-D-glutamyl-meso-2,6-diaminopimeloyl-D-alanyl-D-alanine + UMP | cytosol | 2.7.8.13 | ERR2221259.contigs.RAST.CDS.401 | -
UAGPT3: UDP-N-acetylglucosamine-N-acetylmuramyl-(pentapeptide)pyrophosphoryl-undecaprenol N-acetylglucosamine transferase | UDP-N-acetyl-alpha-D-glucosamine(2-) + Undecaprenyl-diphospho-N-acetylmuramoyl-L-alanyl-D-glutamyl-meso-2,6-diaminopimeloyl-D-alanyl-D-alanine -> H+ + Undecaprenyl-diphospho-N-acetylmuramoyl-(N-acetylglucosamine)-L-ala-D-glu-meso-2,6-diaminopimeloyl-D-ala-D-ala + UDP | cytosol | 2.4.1.227 | ERR2221259.contigs.RAST.CDS.398 | -
GLNSP3: glutamine synthetase (uaagmda) | ATP + Ammonium + Undecaprenyl-diphospho-N-acetylmuramoyl-(N-acetylglucosamine)-L-ala-D-glu-meso-2,6-diaminopimeloyl-D-ala-D-ala -> ADP + H+ + phosphate + Undecaprenyl-diphospho-N-acetylmuramoyl-(N-acetylglucosamine)-L-alanyl-D-glutaminyl-meso-2,6-diaminopimeloyl-D-alanyl-D-alanine | cytosol | 6.3.1.2 | ERR2221259.contigs.RAST.CDS.302 | -
PEPGLY: Peptidoglycan subunit synthesis | Peptidoglycan polymer (n-1 subunits) + H+ + Undecaprenyl-diphospho-N-acetylmuramoyl-(N-acetylglucosamine)-L-ala-D-glu-meso-2,6-diaminopimeloyl-D-ala-D-ala -> Peptidoglycan polymer (n subunits) + CO2 + Undecaprenyl diphosphate | cytosol | - | - | -
UDCPDP: undecaprenyl-diphosphatase | H2O + Undecaprenyl diphosphate -> H+ + phosphate + Undecaprenyl phosphate | cytosol | 3.6.1.27 | ERR2221259.contigs.RAST.CDS.1390 | -
ACGAMT: UDP-N-acetylglucosamine:undecaprenylphosphate N-acetylglucosamine -1-phosphate transferase | UDP-N-acetyl-alpha-D-glucosamine(2-) + Undecaprenyl phosphate -> UMP + Undecaprenyl diphospho N-acetyl-glucosamine | cytosol | 2.7.8.33 | ERR2221259.contigs.RAST.CDS.3985 | -
PAPPT2: phospho-N-acetylmuramoyl-pentapeptide-transferase (gamma-glutamate) | UDP-N-acetylmuramoyl-L-alanyl-gamma-D-glutamyl-L-lysyl-D-alanyl-D-alanine + Undecaprenyl phosphate -> Undecaprenyl-diphospho-N-acetylmuramoyl-L-alanyl-gamma-D-glutamyl-L-lysyl-D-alanyl-D-alanine + UMP | cytosol | 2.7.8.13 | ERR2221259.contigs.RAST.CDS.401 | -
UAGPT2: UDP-N-acetylglucosamine-N-acetylmuramyl-(pentapeptide)pyrophosphoryl-undecaprenol N-acetylglucosamine transferase | Undecaprenyl-diphospho-N-acetylmuramoyl-L-alanyl-gamma-D-glutamyl-L-lysyl-D-alanyl-D-alanine + UDP-N-acetyl-alpha-D-glucosamine(2-) -> H+ + Undecaprenyl-diphospho-N-acetylmuramoyl-(N-acetylglucosamine)-L-alanyl-gamma-D-glutamyl-L-lysyl-D-alanyl-D-alanine + UDP | cytosol | 2.4.1.227 | ERR2221259.contigs.RAST.CDS.398 | -
GLNSP2: glutamine synthetase (uaaGgla) | ATP + Ammonium + Undecaprenyl-diphospho-N-acetylmuramoyl-(N-acetylglucosamine)-L-alanyl-gamma-D-glutamyl-L-lysyl-D-alanyl-D-alanine -> ADP + H+ + phosphate + Undecaprenyl-diphospho-N-acetylmuramoyl-(N-acetylglucosamine)-L-alanyl-D-isoglutaminyl-L-lysyl-D-alanyl-D-alanine | cytosol | 6.3.1.2 | ERR2221259.contigs.RAST.CDS.302 | -
UDCPDPS: Undecaprenyl diphosphate synthase | Farnesyl diphosphate + 8 Isopentenyl diphosphate -> 8 Diphosphate + Undecaprenyl diphosphate | cytosol | 2.5.1.31 | ERR2221259.contigs.RAST.CDS.1136 or ERR2221259.contigs.RAST.CDS.4439 | -

Genes: ERR2221259.contigs.RAST.CDS.3985, ERR2221259.contigs.RAST.CDS.302, ERR2221259.contigs.RAST.CDS.401, ERR2221259.contigs.RAST.CDS.1576, ERR2221259.contigs.RAST.CDS.3909, ERR2221259.contigs.RAST.CDS.3395, ERR2221259.contigs.RAST.CDS.3930, ERR2221259.contigs.RAST.CDS.402, ERR2221259.contigs.RAST.CDS.398, ERR2221259.contigs.RAST.CDS.400, ERR2221259.contigs.RAST.CDS.397, ERR2221259.contigs.RAST.CDS.4315, ERR2221259.contigs.RAST.CDS.1390, ERR2221259.contigs.RAST.CDS.1136, ERR2221259.contigs.RAST.CDS.4439